One subsystem of AGORA2 Bacillus cereus BAG5O 1, a genome-scale metabolic model of Bacillus cereus BAG5O 1, version 2.01: 3 reactions and 2 genes.

1. 3-Hydroxy-OPC4-CoA :NAD+ Oxidoreductase
   3-Hydroxy-OPC4-CoA + NAD+ <=> 3-Oxo-OPC4-CoA + H+ + NADH  (cytosol)
   Genes: WP_000486399.1 or IEC_RS20900

2. 3-Hydroxy-OPC6-CoA:NAD+ Oxidoreductase
   3-Hydroxy-OPC6-CoA + NAD+ <=> 3-Oxo-OPC6-CoA + H+ + NADH  (cytosol)
   Genes: IEC_RS20900 or WP_000486399.1

3. 3-Hydroxy-OPC8-CoA:NAD+ Oxidoreductase
   3-Hydroxy-OPC8-CoA + NAD+ <=> 3-Oxo-OPC8-CoA + H+ + NADH  (cytosol)
   Genes: IEC_RS20900 or WP_000486399.1

Subsystem: Fatty acid biosynthesis